filtered-Reactions.tbl (DriesClose/Validation-PaRMMoSaHN): 3-hydroxypropanoate cycle
Organism: an organism or community that the file does not name
4 reactions and 7 genes.

- H+ + H2CO3 <-> H2O + CO2 in the cytosol. carbonate hydro-lyase (carbon-dioxide-forming) (EC 4.2.1.1), encoded by EGBHEG_02485 and EGBHEG_02490 and EGBHEG_02515.
- Acetyl-CoA + carboxybiotin -> Malonyl-CoA + BIOT in the cytosol. Acetyl-CoA carbon-dioxide ligase (EC 2.1.3.15), encoded by EGBHEG_18915.
- ATP + H2CO3 + Holo-[carboxylase] -> Phosphate + H+ + ADP + Carboxybiotin-carboxyl-carrier protein in the cytosol. biotin-carboxyl-carrier-protein:carbon-dioxide ligase (ADP-forming) (EC 6.3.4.14), encoded by EGBHEG_05000 or EGBHEG_06090 or EGBHEG_18910.
- Acetyl-CoA + Carboxybiotin-carboxyl-carrier protein -> Malonyl-CoA + Holo-[carboxylase] in the cytosol. Acetyl-CoA:carbon-dioxide ligase (ADP-forming) (EC 2.1.3.15), encoded by EGBHEG_18915.